# Sulfur cycle - Pseudodesulfovibrio portus
KEGG pathway ppor01320
Organism: Pseudodesulfovibrio portus (Prokaryotes > Bacteria > Thermodesulfobacteriota > Pseudodesulfovibrio)
The steps and any description are KEGG's general ones. This genome's genes are matched to them by orthology.
Class: Pathway map

Dissimilatory sulfate reduction, sulfate => H2S (module M00596, complete in this genome):
1) Sulfate => Adenylyl sulfate. ATP + Sulfate <=> Diphosphate + Adenylyl sulfate (R00529, EC 2.7.7.4). Catalysed by sulfate adenylyltransferase: sat (JCM14722_15730), sopT (JCM14722_30100).
2) Adenylyl sulfate => Sulfite. AMP + Sulfite + FAD <=> Adenylyl sulfate + FADH2 (R08553, EC 1.8.99.2). Catalysed by adenylylsulfate reductase, subunit A: aprA (JCM14722_15710); adenylylsulfate reductase, subunit B: aprB (JCM14722_15720).
3) Sulfite => Protein-trisulfide. Protein-trisulfide + NAD+ + 3 H2O <=> Protein dithiol + Sulfite + NADH + H+ (R00861, EC 1.8.1.22). Catalysed by dissimilatory sulfite reductase alpha subunit: dsvA (JCM14722_23130); dissimilatory sulfite reductase beta subunit: dsvB (JCM14722_23140).
4) Protein-trisulfide => Hydrogen sulfide. Hydrogen sulfide + Protein dithiol + 2 p-Benzoquinone <=> Protein-trisulfide + 2 Hydroquinone (R13227, EC 1.8.5.10). Catalysed by [DsrC]-trisulfide reductase subunit M: JCM14722_14970; [DsrC]-trisulfide reductase subunit K: JCM14722_14960; [DsrC]-trisulfide reductase subunit J: JCM14722_14950; [DsrC]-trisulfide reductase subunit O: JCM14722_14940; [DsrC]-trisulfide reductase subunit P: JCM14722_14930.

Assimilatory sulfate reduction, sulfate => H2S (module M00176, partly present):
1) Sulfate => Adenylyl sulfate. Reaction R00529 (sat, sopT), as in step 1 of module M00596.
2) Adenylyl sulfate => 3'-Phosphoadenylyl sulfate. ATP + Adenylyl sulfate <=> ADP + 3'-Phosphoadenylyl sulfate (R00509, EC 2.7.1.25). Catalysed by adenylylsulfate kinase: cysC_1 (JCM14722_03650).
3) 3'-Phosphoadenylyl sulfate => Sulfite. Thioredoxin + 3'-Phosphoadenylyl sulfate <=> Thioredoxin disulfide + Sulfite + Adenosine 3',5'-bisphosphate (R02021, EC 1.8.4.8). Catalysed by phosphoadenosine phosphosulfate reductase: JCM14722_24680.
4) Sulfite => Hydrogen sulfide. Reaction R00858 or R00859. No gene is listed for this step.

Further reactions:
- Hydrogen sulfide => L-Cysteine. O-Acetyl-L-serine + Hydrogen sulfide <=> L-Cysteine + Acetate (R00897, EC 2.5.1.47). Catalysed by cysteine synthase: cysK (JCM14722_01400).

Modules complete in this genome:
- Cysteine biosynthesis, serine => cysteine (M00021)
- Dissimilatory sulfate reduction, sulfate => H2S (M00596)
